One subsystem of NM10 (wtscott31/megasphaera-mjr8396c-gem), a genome-scale metabolic model of an organism or community that the file does not name: 18 reactions and 12 genes.

reaction | equation | compartment | EC | gene rule | PMID
2-phospho-D-glycerate hydro-lyase (phosphoenolpyruvate-forming) | 2-Phospho-D-glycerate ⇌ H2O + Phosphoenolpyruvate | cytosol | 4.2.1.11 | APHY01000087_1_1 | -
ATP:pyruvate 2-O-phosphotransferase | H+ + ADP + Phosphoenolpyruvate → Pyruvate + ATP | cytosol | 2.7.1.40 | APHY01000019_1_31 or APHY01000085_1_3 | -
2-dehydro-3-deoxy-D-galactonate-6-phosphate D-glyceraldehyde-3-phosphate-lyase (pyruvate-forming) | 2-Dehydro-3-deoxy-D-galactonate 6-phosphate ⇌ Pyruvate + Glyceraldehyde3-phosphate | cytosol | 4.1.2.55, 4.1.2.14 | - | -
2-dehydro-3-deoxy-D-gluconate-6-phosphate D-glyceraldehyde-3-phosphate-lyase | 2-Keto-3-deoxy-6-phosphogluconate ⇌ Pyruvate + Glyceraldehyde3-phosphate | cytosol | 4.1.2.55, 4.1.2.14 | - | -
D-4-Hydroxy-2-oxoglutarate glyoxylate-lyase | (2R)-2-hydroxy-4-oxopentanedioate ⇌ Pyruvate + Glyoxalate | cytosol | 4.1.1.112 | APHY01000004_1_95 or APHY01000027_1_32 or APHY01000030_1_10 | -
D-glyceraldehyde 3-phosphate:NADP+ oxidoreductase | H2O + NADP + Glyceraldehyde3-phosphate → 2 H+ + NADPH + 3-Phosphoglycerate | cytosol | 1.2.1.9 | APHY01000022_1_105 | -
2-Phospho-D-glycerate 2,3-phosphomutase | 2-Phospho-D-glycerate ⇌ 3-Phosphoglycerate | cytosol | 5.4.2.12 | APHY01000047_1_19 | -
GTP:pyruvate 2-O-phosphotransferase | H+ + Phosphoenolpyruvate + GDP → Pyruvate + GTP | cytosol | 2.7.1.40 | APHY01000019_1_31 or APHY01000085_1_3 | -
CTP:pyruvate 2-O-phosphotransferase | H+ + Phosphoenolpyruvate + CDP → Pyruvate + CTP | cytosol | 2.7.1.40 | APHY01000019_1_31 or APHY01000085_1_3 | -
UTP:pyruvate 2-O-phosphotransferase | H+ + UDP + Phosphoenolpyruvate → Pyruvate + UTP | cytosol | 2.7.1.40 | APHY01000019_1_31 or APHY01000085_1_3 | -
ITP:pyruvate 2-O-phosphotransferase | H+ + Phosphoenolpyruvate + IDP → Pyruvate + ITP | cytosol | 2.7.1.40 | APHY01000019_1_31 or APHY01000085_1_3 | -
dATP:pyruvate 2-O-phosphotransferase | H+ + Phosphoenolpyruvate + dADP → Pyruvate + dATP | cytosol | 2.7.1.40 | APHY01000019_1_31 or APHY01000085_1_3 | -
dGTP:pyruvate 2-O-phosphotransferase | H+ + Phosphoenolpyruvate + dGDP → Pyruvate + dGTP | cytosol | 2.7.1.40 | APHY01000019_1_31 or APHY01000085_1_3 | -
NTP:pyruvate O2-phosphotransferase | H+ + Phosphoenolpyruvate + NDP → Pyruvate + NTP | cytosol | 2.7.1.40 | APHY01000019_1_31 or APHY01000085_1_3 | -
D-gluconate hydro-lyase (2-dehydro-3-deoxy-D-gluconate-forming) | GLCN → H2O + 2-keto-3-deoxygluconate | cytosol | 4.2.1.140, 4.2.1.39 | APHY01000025_1_19 | -
ATP:2-dehydro-3-deoxy-D-gluconate 6-phosphotransferase | ATP + 2-keto-3-deoxygluconate → H+ + ADP + 2-Keto-3-deoxy-6-phosphogluconate | cytosol | 2.7.1.178, 2.7.1.45 | APHY01000084_1_9 or APHY01000116_1_2 or APHY01000117_1_1 | -
ATP:2-dehydro-3-deoxy-D-gluconate 6-phosphotransferase | ATP + 2-keto-3-deoxygluconate → H+ + ADP + 2-Dehydro-3-deoxy-D-galactonate 6-phosphate | cytosol | 2.7.1.178, 2.7.1.45 | APHY01000084_1_9 or APHY01000116_1_2 or APHY01000117_1_1 | -
3-Phospho-D-erythronate hydro-lyase | 3-Phospho-D-erythronate ⇌ H2O + Phosphoenol-4-deoxy-3-tetrulosonate | cytosol | 4.2.1.11 | APHY01000087_1_1 | -

Genes: APHY01000019_1_31, APHY01000085_1_3, APHY01000087_1_1, APHY01000022_1_105, APHY01000047_1_19, APHY01000025_1_19, APHY01000084_1_9, APHY01000116_1_2, APHY01000117_1_1, APHY01000004_1_95, APHY01000027_1_32, APHY01000030_1_10

Subsystem: Entner-Doudoroff pathway III (semi-phosphorylative)